Transport of unknown mechanism in an organism or community that the file does not name
Subsystem of GCF_018458805.1 (pascalaldo/bigg_models_data), a genome-scale metabolic model of an organism or community that the file does not name. It holds 5 reactions.
The model file names no subsystems; reactions are grouped by the subsystem or pathway that their identifiers have in BiGG, VMH, KEGG or MetaCyc, so a group may be only a fragment of its pathway.

1. DH23t
   2,3-Dihydroxybenzoate [cytosol] + H+ [cytosol] -> 2,3-dihydroxybenzoate [extracellular space]

Boundary reactions, cytosol, both ways: Biotin.

Boundary reactions, extracellular space, leaves the system: Hydroxylamine.

Boundary reactions, extracellular space, both ways: Thiamin; Trimethylamine.